Nucleotide metabolism - Hydractinia symbiolongicarpus
KEGG pathway hsy01232
Organism: Hydractinia symbiolongicarpus (Eukaryotes > Animals > other Eumetazoa > Cnidarians)
The steps and any description are KEGG's general ones. This genome's genes are matched to them by orthology.
Class: Pathway map

## Deoxyribonucleotide biosynthesis, ADP/GDP/CDP/UDP => dATP/dGTP/dCTP/dUTP (module M00053, complete in this genome)
(1) ADP => dADP. dADP + Thioredoxin disulfide + H2O <=> Thioredoxin + ADP (R02017, EC 1.17.4.1). Catalysed by ribonucleoside-diphosphate reductase subunit M1: 130655549; ribonucleoside-diphosphate reductase subunit M2: 130654173.
(2) dADP <=> dATP. ATP + dADP <=> ADP + dATP (R01137, EC 2.7.4.6). Catalysed by nucleoside-diphosphate kinase: 130622478, 130636055, 130656069; adenylate/nucleoside-diphosphate kinase: 130644437.
(3) New starting compound: GDP => dGDP. dGDP + Thioredoxin disulfide + H2O <=> GDP + Thioredoxin (R02019, EC 1.17.4.1). Catalysed by ribonucleoside-diphosphate reductase subunit M1: 130655549; ribonucleoside-diphosphate reductase subunit M2: 130654173.
(4) dGDP <=> dGTP. ATP + dGDP <=> ADP + dGTP (R01857, EC 2.7.4.6). Catalysed by nucleoside-diphosphate kinase: 130622478, 130636055, 130656069; adenylate/nucleoside-diphosphate kinase: 130644437.
(5) New starting compound: CDP => dCDP. dCDP + Thioredoxin disulfide + H2O <=> Thioredoxin + CDP (R02024, EC 1.17.4.1). Catalysed by ribonucleoside-diphosphate reductase subunit M1: 130655549; ribonucleoside-diphosphate reductase subunit M2: 130654173.
(6) dCDP <=> dCTP. ATP + dCDP <=> ADP + dCTP (R02326, EC 2.7.4.6). Catalysed by nucleoside-diphosphate kinase: 130622478, 130636055, 130656069; adenylate/nucleoside-diphosphate kinase: 130644437.
(7) New starting compound: UDP <=> dUDP. dUDP + Thioredoxin disulfide + H2O <=> Thioredoxin + UDP (R02018, EC 1.17.4.1). Catalysed by ribonucleoside-diphosphate reductase subunit M1: 130655549; ribonucleoside-diphosphate reductase subunit M2: 130654173.
(8) dUDP <=> dUTP. ATP + dUDP <=> ADP + dUTP (R02331, EC 2.7.4.6). Catalysed by nucleoside-diphosphate kinase: 130622478, 130636055, 130656069; adenylate/nucleoside-diphosphate kinase: 130644437.

## Pyrimidine deoxyribonucleotide biosynthesis, UDP => dTTP (module M00938, complete in this genome)
(1) UDP <=> dUDP. Reaction R02018 (130655549, 130654173), as in step 7 of module M00053.
(2) dUDP <=> dUTP. Reaction R02331 (130622478, 130636055, 130656069, 130644437), as in step 8 of module M00053.
(3) dUTP => dUMP. dUTP + H2O <=> dUMP + Diphosphate (R02100, EC 3.6.1.23). Catalysed by dUTP diphosphatase: 130644963.
(4) dUMP => dTMP. dUMP + 5,10-Methylenetetrahydrofolate <=> Dihydrofolate + dTMP (R02101, EC 2.1.1.45). Catalysed by thymidylate synthase: 130612032.
(5) dTMP => dTDP. ATP + dTMP <=> ADP + dTDP (R02094, EC 2.7.4.9). Catalysed by dTMP kinase: 130640724, 130641102.
(6) dTDP <=> dTTP. ATP + dTDP <=> ADP + dTTP (R02093, EC 2.7.4.6). Catalysed by nucleoside-diphosphate kinase: 130622478, 130636055, 130656069; adenylate/nucleoside-diphosphate kinase: 130644437.

## Adenine ribonucleotide biosynthesis, IMP => ADP,ATP (module M00049, complete in this genome)
(1) IMP => N6-(1,2-Dicarboxyethyl)-AMP. GTP + IMP + L-Aspartate <=> GDP + Orthophosphate + N6-(1,2-Dicarboxyethyl)-AMP (R01135, EC 6.3.4.4). Catalysed by adenylosuccinate synthase: 130656335.
(2) N6-(1,2-Dicarboxyethyl)-AMP => AMP. N6-(1,2-Dicarboxyethyl)-AMP <=> Fumarate + AMP (R01083, EC 4.3.2.2). Catalysed by adenylosuccinate lyase: 130649390.
(3) AMP <=> ADP. ATP + AMP <=> 2 ADP (R00127, EC 2.7.4.3). Catalysed by adenylate kinase: 130612390, 130646965, 130656878; adenylate kinase: 130657088; adenylate/nucleoside-diphosphate kinase: 130644437. Alternatively: Nucleoside triphosphate + AMP <=> NDP + ADP (R00333, EC 2.7.4.10). Catalysed by nucleoside-triphosphate--adenylate kinase: 130629779.
(4) ADP <=> ATP. ATP + NDP <=> ADP + Nucleoside triphosphate (R00331, EC 2.7.4.6). Catalysed by nucleoside-diphosphate kinase: 130622478, 130636055, 130656069; adenylate/nucleoside-diphosphate kinase: 130644437.

## Guanine ribonucleotide biosynthesis, IMP => GDP,GTP (module M00050, complete in this genome)
(1) IMP => Xanthosine 5'-phosphate. IMP + NAD+ + H2O <=> Xanthosine 5'-phosphate + NADH + H+ (R01130, EC 1.1.1.205). Catalysed by IMP dehydrogenase: 130653594.
(2) Xanthosine 5'-phosphate => GMP. ATP + Xanthosine 5'-phosphate + Ammonia <=> AMP + Diphosphate + GMP (R01230, EC 6.3.5.2). Catalysed by GMP synthase (glutamine-hydrolysing): 130655556. Alternatively: ATP + Xanthosine 5'-phosphate + L-Glutamine + H2O <=> AMP + Diphosphate + GMP + L-Glutamate (R01231, EC 6.3.5.2). Catalysed by GMP synthase (glutamine-hydrolysing): 130655556.
(3) GMP <=> GDP. ATP + GMP <=> ADP + GDP (R00332, EC 2.7.4.8). Catalysed by guanylate kinase: 130641810.
(4) GDP <=> GTP. ATP + GDP <=> ADP + GTP (R00330, EC 2.7.4.6). Catalysed by nucleoside-diphosphate kinase: 130622478, 130636055, 130656069; adenylate/nucleoside-diphosphate kinase: 130644437.

## Pyrimidine ribonucleotide biosynthesis, UMP => UDP/UTP,CDP/CTP (module M00052, complete in this genome)
(1) UMP <=> UDP. ATP + UMP <=> ADP + UDP (R00158, EC 2.7.4.14). Catalysed by UMP-CMP kinase: 130629726; UMP-CMP kinase 2, mitochondrial: 130656178, 130656179.
(2) UDP <=> UTP. ATP + UDP <=> ADP + UTP (R00156, EC 2.7.4.6). Catalysed by nucleoside-diphosphate kinase: 130622478, 130636055, 130656069; adenylate/nucleoside-diphosphate kinase: 130644437.
(3) UTP => CTP. ATP + UTP + Ammonia <=> ADP + Orthophosphate + CTP (R00571, EC 6.3.4.2). Catalysed by CTP synthase: 130645392. Alternatively: ATP + UTP + L-Glutamine + H2O <=> ADP + Orthophosphate + CTP + L-Glutamate (R00573, EC 6.3.4.2). Catalysed by CTP synthase: 130645392.
(4) CTP <=> CDP. ATP + CDP <=> ADP + CTP (R00570, EC 2.7.4.6). Catalysed by nucleoside-diphosphate kinase: 130622478, 130636055, 130656069; adenylate/nucleoside-diphosphate kinase: 130644437.

## Adenine ribonucleotide degradation, AMP => Urate (module M00958, partly present)
(1) AMP => IMP. AMP + H2O <=> IMP + Ammonia (R00181, EC 3.5.4.6). Catalysed by AMP deaminase: 130635994.
(2) IMP => Inosine. IMP + H2O <=> Inosine + Orthophosphate (R01126, EC 3.1.3.5). Catalysed by 5'-nucleotidase: 130614861, 130644654; 5'-nucleotidase: 130614451, 130640809, 130641184.
(3) From the substrate of step 1: AMP => Adenosine. AMP + H2O <=> Adenosine + Orthophosphate (R00183, EC 3.1.3.5). Catalysed by 5'-nucleotidase: 130614861, 130644654; 5'-nucleotidase: 130614451, 130640809, 130641184.
(4) Adenosine => Inosine. Adenosine + H2O <=> Inosine + Ammonia (R01560, EC 3.5.4.4). Catalysed by adenosine deaminase: 130641405, 130655814; adenosine deaminase CECR1: 130657530, 130657537, 130657756.
(5) Inosine <=> Hypoxanthine. Inosine + Orthophosphate <=> Hypoxanthine + alpha-D-Ribose 1-phosphate (R01863, EC 2.4.2.1). Catalysed by purine-nucleoside phosphorylase: 130613897.
(6) Hypoxanthine => Xanthine. Reaction R01768 or R01769. No gene is listed for this step.
(7) Xanthine => Urate. Reaction R02103 or R02107. No gene is listed for this step.

## Guanine ribonucleotide degradation, GMP => Urate (module M00959, partly present)
(1) GMP => Guanosine. GMP + H2O <=> Guanosine + Orthophosphate (R01227, EC 3.1.3.5). Catalysed by 5'-nucleotidase: 130614861, 130644654; 5'-nucleotidase: 130614451, 130640809, 130641184.
(2) Guanosine <=> Guanine. Guanosine + Orthophosphate <=> Guanine + alpha-D-Ribose 1-phosphate (R02147, EC 2.4.2.1). Catalysed by purine-nucleoside phosphorylase: 130613897.
(3) Guanine => Xanthine. Reaction R01676. No gene is listed for this step.
(4) Xanthine => Urate. Reaction R02103 or R02107. No gene is listed for this step.

## Further reactions
  ADP => AMP. ADP + H2O <=> AMP + Orthophosphate (R00122, EC 3.6.1.5). Catalysed by apyrase: 130613749, 130644643, 130656709.
  Adenine <=> AMP. AMP + Diphosphate <=> Adenine + 5-Phospho-alpha-D-ribose 1-diphosphate (R00190, EC 2.4.2.7). Catalysed by adenine phosphoribosyltransferase: 130613699.
  Hypoxanthine => IMP. IMP + Diphosphate <=> Hypoxanthine + 5-Phospho-alpha-D-ribose 1-diphosphate (R01132, EC 2.4.2.8). Catalysed by hypoxanthine phosphoribosyltransferase: 130621777, 130621779.
  GDP => GMP. GDP + H2O <=> GMP + Orthophosphate (R00328, EC 3.6.1.5, 3.6.1.6). Catalysed by apyrase: 130613749, 130644643, 130656709; soluble calcium-activated nucleotidase 1: 130648680; ectonucleoside triphosphate diphosphohydrolase 4: 130644271.
  GMP => IMP. IMP + Ammonia + NADP+ <=> GMP + NADPH + H+ (R01134, EC 1.7.1.7). Catalysed by GMP reductase: 130622508.
  dGMP => Deoxyguanosine. dGMP + H2O <=> Deoxyguanosine + Orthophosphate (R01968, EC 3.1.3.5, 3.1.3.89). Catalysed by 5'-nucleotidase: 130614861, 130644654; 5'-deoxynucleotidase: 130642034; 5'-nucleotidase: 130614451, 130640809, 130641184.
  Deoxyguanosine <=> Guanine. Deoxyguanosine + Orthophosphate <=> Guanine + 2-Deoxy-D-ribose 1-phosphate (R01969, EC 2.4.2.1). Catalysed by purine-nucleoside phosphorylase: 130613897.
  Guanine => GMP. GMP + Diphosphate <=> Guanine + 5-Phospho-alpha-D-ribose 1-diphosphate (R01229, EC 2.4.2.8). Catalysed by hypoxanthine phosphoribosyltransferase: 130621777, 130621779.
  dGMP <=> dGDP. ATP + dGMP <=> ADP + dGDP (R02090, EC 2.7.4.8). Catalysed by guanylate kinase: 130641810.
  CDP => CMP. CDP + H2O <=> CMP + Orthophosphate (R00514, EC 3.6.1.5). Catalysed by apyrase: 130613749, 130644643, 130656709.
  Uracil => UMP. UMP + Diphosphate <=> Uracil + 5-Phospho-alpha-D-ribose 1-diphosphate (R00966, EC 2.4.2.9). Catalysed by uracil phosphoribosyltransferase: 130654977.
  UMP => Uridine. UMP + H2O <=> Uridine + Orthophosphate (R00963, EC 3.1.3.5). Catalysed by 5'-nucleotidase: 130614861, 130644654; 5'-nucleotidase: 130614451, 130640809, 130641184.
  Uridine => UMP. ATP + Uridine <=> ADP + UMP (R00964, EC 2.7.1.48). Catalysed by uridine kinase: 130647244, 130654800.
  Uridine => UMP. GTP + Uridine <=> GDP + UMP (R00968, EC 2.7.1.48). Catalysed by uridine kinase: 130647244, 130654800.
  Uridine <=> Uracil. Uridine + Orthophosphate <=> Uracil + alpha-D-Ribose 1-phosphate (R01876, EC 2.4.2.3). Catalysed by uridine phosphorylase: 130622295.
  CMP => Cytidine. CMP + H2O <=> Cytidine + Orthophosphate (R00511, EC 3.1.3.5, 3.1.3.91). Catalysed by 5'-nucleotidase: 130614861, 130644654; 5'-nucleotidase: 130614451, 130640809, 130641184; 7-methylguanosine nucleotidase: 130641365.
  Cytidine => CMP. ATP + Cytidine <=> ADP + CMP (R00513, EC 2.7.1.48). Catalysed by uridine kinase: 130647244, 130654800.
  CMP <=> CDP. ATP + CMP <=> ADP + CDP (R00512, EC 2.7.4.14). Catalysed by UMP-CMP kinase: 130629726; UMP-CMP kinase 2, mitochondrial: 130656178, 130656179.
  Cytidine => CMP. GTP + Cytidine <=> GDP + CMP (R00517, EC 2.7.1.48). Catalysed by uridine kinase: 130647244, 130654800.
  Cytidine => Uridine. Cytidine + H2O <=> Uridine + Ammonia (R01878, EC 3.5.4.5). Catalysed by cytidine deaminase: 130635657.
  dCTP => dCMP. dCTP + H2O <=> dCMP + Diphosphate (R01668, EC 3.6.1.12). Catalysed by dCTP diphosphatase: 130623021.
  dCMP => dUMP. dCMP + H2O <=> dUMP + Ammonia (R01663, EC 3.5.4.12). Catalysed by dCMP deaminase: 130655073.
  dUMP => dUDP. ATP + dUMP <=> ADP + dUDP (R02098, EC 2.7.4.9). Catalysed by dTMP kinase: 130640724, 130641102.
  dUMP => Deoxyuridine. dUMP + H2O <=> Deoxyuridine + Orthophosphate (R02102, EC 3.1.3.5, 3.1.3.89). Catalysed by 5'-nucleotidase: 130614861, 130644654; 5'-deoxynucleotidase: 130642034; 5'-nucleotidase: 130614451, 130640809, 130641184.
  Deoxyuridine => dUMP. ATP + Deoxyuridine <=> ADP + dUMP (R02099, EC 2.7.1.21). Catalysed by thymidine kinase: 130649087, 130656349.
  dCMP => Deoxycytidine. dCMP + H2O <=> Deoxycytidine + Orthophosphate (R01664, EC 3.1.3.5, 3.1.3.89). Catalysed by 5'-nucleotidase: 130614861, 130644654; 5'-deoxynucleotidase: 130642034; 5'-nucleotidase: 130614451, 130640809, 130641184.
  dCMP <=> dCDP. ATP + dCMP <=> ADP + dCDP (R01665, EC 2.7.4.14). Catalysed by UMP-CMP kinase: 130629726; UMP-CMP kinase 2, mitochondrial: 130656178, 130656179.
  Deoxycytidine => Deoxyuridine. Deoxycytidine + H2O <=> Deoxyuridine + Ammonia (R02485, EC 3.5.4.5). Catalysed by cytidine deaminase: 130635657.
  dTMP => Thymidine. dTMP + H2O <=> Thymidine + Orthophosphate (R01569, EC 3.1.3.5, 3.1.3.89). Catalysed by 5'-nucleotidase: 130614861, 130644654; 5'-deoxynucleotidase: 130642034; 5'-nucleotidase: 130614451, 130640809, 130641184.
  Thymidine => dTMP. ATP + Thymidine <=> ADP + dTMP (R01567, EC 2.7.1.21). Catalysed by thymidine kinase: 130649087, 130656349.
  Thymidine <=> Thymine. Thymidine + Orthophosphate <=> Thymine + 2-Deoxy-D-ribose 1-phosphate (R01570, EC 2.4.2.4). Catalysed by thymidine phosphorylase: 130654852.
  dTDP => dTMP. dTDP + H2O <=> dTMP + Orthophosphate (R02092, EC 3.6.1.5). Catalysed by apyrase: 130613749, 130644643, 130656709.
  dTTP => dTDP. dTTP + H2O <=> dTDP + Orthophosphate (R02095, EC 3.6.1.5). Catalysed by apyrase: 130613749, 130644643, 130656709.
  dTTP => dTMP. dTTP + H2O <=> dTMP + Diphosphate (R11323, EC 3.6.1.9). Catalysed by ectonucleotide pyrophosphatase/phosphodiesterase family member 1/3: 130630513.
  Adenosine <=> AMP. ATP + Adenosine <=> ADP + AMP (R00185, EC 2.7.1.20). Catalysed by adenosine kinase: 130655271.
  Adenosine <=> Adenine. Adenosine + Orthophosphate <=> Adenine + alpha-D-Ribose 1-phosphate (R01561, EC 2.4.2.1). Catalysed by purine-nucleoside phosphorylase: 130613897.
  Xanthine => Xanthosine 5'-phosphate. Xanthosine 5'-phosphate + Diphosphate <=> Xanthine + 5-Phospho-alpha-D-ribose 1-diphosphate (R02142, EC 2.4.2.8). Catalysed by hypoxanthine phosphoribosyltransferase: 130621777, 130621779.
  Xanthosine 5'-phosphate => Xanthosine. Xanthosine 5'-phosphate + H2O <=> Xanthosine + Orthophosphate (R02719, EC 3.1.3.5). Catalysed by 5'-nucleotidase: 130614861, 130644654; 5'-nucleotidase: 130614451, 130640809, 130641184.
  Xanthosine <=> Xanthine. Xanthosine + Orthophosphate <=> Xanthine + alpha-D-Ribose 1-phosphate (R02297, EC 2.4.2.1). Catalysed by purine-nucleoside phosphorylase: 130613897.
  ATP => ADP. ATP + H2O <=> ADP + Orthophosphate (R00086, EC 3.6.1.15, 3.6.1.5). Catalysed by apyrase: 130613749, 130644643, 130656709; nucleoside-triphosphatase: 130641805.
  ATP => AMP. ATP + H2O <=> AMP + Diphosphate (R00087, EC 3.6.1.9). Catalysed by ectonucleotide pyrophosphatase/phosphodiesterase family member 1/3: 130630513.
  GTP => GDP. GTP + H2O <=> GDP + Orthophosphate (R00335, EC 3.6.1.5). Catalysed by apyrase: 130613749, 130644643, 130656709.
  GTP => GMP. GTP + H2O <=> GMP + Diphosphate (R00426, EC 3.6.1.9). Catalysed by ectonucleotide pyrophosphatase/phosphodiesterase family member 1/3: 130630513.
  UTP => UDP. UTP + H2O <=> UDP + Orthophosphate (R00159, EC 3.6.1.5). Catalysed by apyrase: 130613749, 130644643, 130656709.
  UTP => UMP. UTP + H2O <=> UMP + Diphosphate (R00662, EC 3.6.1.9). Catalysed by ectonucleotide pyrophosphatase/phosphodiesterase family member 1/3: 130630513.
  CTP => CMP. CTP + H2O <=> CMP + Diphosphate (R00515, EC 3.6.1.9). Catalysed by ectonucleotide pyrophosphatase/phosphodiesterase family member 1/3: 130630513.
  CTP => CDP. CTP + H2O <=> CDP + Orthophosphate (R00569, EC 3.6.1.5). Catalysed by apyrase: 130613749, 130644643, 130656709.
  XTP => Xanthosine 5'-phosphate. XTP + H2O <=> Xanthosine 5'-phosphate + Diphosphate (R02720, EC 3.6.1.66). Catalysed by XTP/dITP diphosphohydrolase: 130654875.
  dIDP <=> dITP. ATP + dIDP <=> ADP + dITP (R03530, EC 2.7.4.6). Catalysed by nucleoside-diphosphate kinase: 130622478, 130636055, 130656069; adenylate/nucleoside-diphosphate kinase: 130644437.
  dITP => 2'-Deoxyinosine 5'-phosphate. dITP + H2O <=> 2'-Deoxyinosine 5'-phosphate + Diphosphate (R03531, EC 3.6.1.66). Catalysed by XTP/dITP diphosphohydrolase: 130654875.
  2'-Deoxyinosine 5'-phosphate => Deoxyinosine. 2'-Deoxyinosine 5'-phosphate + H2O <=> Deoxyinosine + Orthophosphate (R12958, EC 3.1.3.5, 3.1.3.89). Catalysed by 5'-nucleotidase: 130614861, 130644654; 5'-deoxynucleotidase: 130642034; 5'-nucleotidase: 130614451, 130640809, 130641184.
  Deoxyinosine <=> Hypoxanthine. Deoxyinosine + Orthophosphate <=> Hypoxanthine + 2-Deoxy-D-ribose 1-phosphate (R02748, EC 2.4.2.1). Catalysed by purine-nucleoside phosphorylase: 130613897.
  dIDP => 2'-Deoxyinosine 5'-phosphate. dIDP + H2O <=> 2'-Deoxyinosine 5'-phosphate + Orthophosphate (R10235, EC 3.6.1.64). Catalysed by U8 snoRNA-decapping enzyme: 130653605.
  ITP => IDP. ITP + H2O <=> IDP + Orthophosphate (R00719, EC 3.6.1.5). Catalysed by apyrase: 130613749, 130644643, 130656709.
  IDP <=> ITP. ATP + IDP <=> ADP + ITP (R00722, EC 2.7.4.6). Catalysed by nucleoside-diphosphate kinase: 130622478, 130636055, 130656069; adenylate/nucleoside-diphosphate kinase: 130644437.
  IDP => IMP. IDP + H2O <=> IMP + Orthophosphate (R00961, EC 3.6.1.5, 3.6.1.6, 3.6.1.64). Catalysed by apyrase: 130613749, 130644643, 130656709; soluble calcium-activated nucleotidase 1: 130648680; ectonucleoside triphosphate diphosphohydrolase 4: 130644271; U8 snoRNA-decapping enzyme: 130653605.
  dAMP <=> dADP. ATP + dAMP <=> ADP + dADP (R01547, EC 2.7.4.3). Catalysed by adenylate kinase: 130612390, 130646965, 130656878; adenylate kinase: 130657088; adenylate/nucleoside-diphosphate kinase: 130644437.
  dAMP => Deoxyadenosine. dAMP + H2O <=> Deoxyadenosine + Orthophosphate (R02088, EC 3.1.3.5, 3.1.3.89). Catalysed by 5'-nucleotidase: 130614861, 130644654; 5'-deoxynucleotidase: 130642034; 5'-nucleotidase: 130614451, 130640809, 130641184.
  Deoxyadenosine => Deoxyinosine. Deoxyadenosine + H2O <=> Deoxyinosine + Ammonia (R02556, EC 3.5.4.4). Catalysed by adenosine deaminase: 130641405, 130655814; adenosine deaminase CECR1: 130657530, 130657537, 130657756.
  Deoxyadenosine <=> Adenine. Deoxyadenosine + Orthophosphate <=> Adenine + 2-Deoxy-D-ribose 1-phosphate (R02557, EC 2.4.2.1). Catalysed by purine-nucleoside phosphorylase: 130613897.

## Modules complete in this genome
  Adenine ribonucleotide biosynthesis, IMP => ADP,ATP (M00049)
  Guanine ribonucleotide biosynthesis, IMP => GDP,GTP (M00050)
  Pyrimidine ribonucleotide biosynthesis, UMP => UDP/UTP,CDP/CTP (M00052)
  Deoxyribonucleotide biosynthesis, ADP/GDP/CDP/UDP => dATP/dGTP/dCTP/dUTP (M00053)
  Pyrimidine deoxyribonucleotide biosynthesis, UDP => dTTP (M00938)
